Exchange and demand reactions in Dehalococcoides mccartyi 195
Subsystem of Dehalococcoides ethenogenes 195 (ModelSEED/ProjectNotebooks), a genome-scale metabolic model of Dehalococcoides mccartyi 195. It holds 37 reactions.

Boundary reactions, extracellular space, both ways: NH3; H2O; Sulfate; Zn2+; CO2; Cu2+; L-Valine; Molybdate; Mg; Co2+; Cd2+; BIOT; Hg2+; L-Lysine; L-Isoleucine; Pb; K+; L-Leucine; Vitamin B12r; met-L-ala-L; Phosphate; Na+; Ca2+; O2; Urea; L-Cysteine; Fe2+; Cbl; L-Malate; Folate; H+; Thiamin; Cl-; Mn2+; fe3; Vitamin B12.
Boundary reactions, cytosol, both ways: Biomass.